One subsystem of AGORA2 Enterobacter nov ERR2221354, a genome-scale metabolic model of Enterobacter nov ERR2221354, version 2.01: 11 reactions and 11 genes.

reaction | equation | compartment | EC | gene rule | PMID
3-methyl-2-oxobutanoate hydroxymethyltransferase | 3-methyl-2-oxobutanoate + H2O + 5,10-Methylenetetrahydrofolate => 2-Dehydropantoate + 5,6,7,8-Tetrahydrofolate | cytosol | 2.1.2.11 | ERR2221354.contigs.RAST.CDS.817 | -
2 dehydropantoate 2 reductase | 2-Dehydropantoate + H+ + NADPH <=> NADP+ + (R)-Pantoate | cytosol | 1.1.1.169 | ERR2221354.contigs.RAST.CDS.685 or (ERR2221354.contigs.RAST.CDS.3412 or ERR2221354.contigs.RAST.CDS.2989) | -
pantothenate synthase | beta-alanine + ATP + (R)-Pantoate => AMP + H+ + (R)-Pantothenate + Diphosphate | cytosol | 6.3.2.1 | ERR2221354.contigs.RAST.CDS.818 | -
Pantothenate Kinase | ATP + (R)-Pantothenate => D-4-Phosphopantothenate + ADP + H+ | cytosol | 2.7.1.33 | ERR2221354.contigs.RAST.CDS.9 | -
Phosphopantothenate-Cysteine Ligase | D-4-Phosphopantothenate + ATP + L-cysteine => N-((R)-4-Phosphopantothenoyl)-L-cysteine + AMP + H+ + Diphosphate | cytosol | 6.3.2.-, 6.3.2.5 | ERR2221354.contigs.RAST.CDS.3177 | -
Phosphopantothenoylcysteine Decarboxylase | N-((R)-4-Phosphopantothenoyl)-L-cysteine + H+ => CO2 + Pantetheine 4-phosphate | cytosol | 4.1.1.36 | ERR2221354.contigs.RAST.CDS.3177 and ERR2221354.contigs.RAST.CDS.3177 | -
Phosphopantetheine Adenylyltransferase (Ec 2.7.7.3) | ATP + H+ + Pantetheine 4-phosphate => Dephospho-CoA + Diphosphate | cytosol | - | ERR2221354.contigs.RAST.CDS.3172 | -
Dephospho Coenzyme A Kinase | ATP + Dephospho-CoA => ADP + CoA + H+ | cytosol | 2.7.1.24 | ERR2221354.contigs.RAST.CDS.2402 | -
(R)-4-Phosphopantothenate:L-Cysteine Ligase Ec:6.3.2.5 | D-4-Phosphopantothenate + CTP + L-cysteine => N-((R)-4-Phosphopantothenoyl)-L-cysteine + CMP + H+ + Diphosphate | cytosol | 6.3.2.5 | ERR2221354.contigs.RAST.CDS.3177 | -
acyl-carrier protein synthase | apoprotein + CoA => acyl carrier protein + H+ + adenosine 3,5-bismonophosphate(4-) | cytosol | 2.7.8.7 | ERR2221354.contigs.RAST.CDS.3408 | -
[acyl-carrier-protein] phosphodiesterase | acyl carrier protein + H2O => apoprotein + H+ + Pantetheine 4-phosphate | cytosol | 3.1.4.14 | ERR2221354.contigs.RAST.CDS.2966 | -

Subsystem: CoA synthesis